One subsystem of KBase model GCF_000317105.1, a genome-scale metabolic model of Oxynema acuminatum PCC 6304: 16 reactions and 45 genes.
The model file names no subsystems; reactions are grouped by the subsystem or pathway that their identifiers have in BiGG, VMH, KEGG or MetaCyc, so a group may be only a fragment of its pathway.

reaction | equation | compartment | EC | gene rule | PMID
chorismate:L-glutamine aminotransferase | L-Glutamine + Chorismate ⇌ L-Glutamate + ADC | cytosol | 2.6.1.85 | OSCIL6304_RS11310 or OSCIL6304_RS22650 | -
7,8-dihydropteroate:L-glutamate ligase (ADP-forming) | ATP + L-Glutamate + Dihydropteroate → ADP + Phosphate + H+ + Dihydrofolate | cytosol | 6.3.2.12, 6.3.2.17 | OSCIL6304_RS11350 | -
Tetrahydrofolate:L-glutamate gamma-ligase (ADP-forming) | ATP + L-Glutamate + Tetrahydrofolate → ADP + Phosphate + H+ + THF-L-glutamate | cytosol | 6.3.2.17 | OSCIL6304_RS11350 | -
4-amino-4-deoxychorismate pyruvate-lyase | ADC → Pyruvate + H+ + ABEE | cytosol | 4.1.3.38 | OSCIL6304_RS01515 | -
2-amino-4-hydroxy-6-hydroxymethyl-7,8-dihydropteridine-diphosphate:4-aminobenzoate 2-amino-4-hydroxydihydropteridine-6-methenyltransferase | ABEE + 2-Amino-4-hydroxy-6-hydroxymethyl-7-8-dihydropteridinediphosphate → PPi + H+ + Dihydropteroate | cytosol | 2.5.1.15 | OSCIL6304_RS15035 | -
2-amino-4-hydroxy-6-hydroxymethyl-7,8-dihydropteridine:4-aminobenzoate 2-amino-4-hydroxydihydropteridine-6-methenyltransferase | ABEE + 6-hydroxymethyl dihydropterin ⇌ H2O + Dihydropteroate | cytosol | 2.5.1.15 | OSCIL6304_RS15035 | -
GTP 8,9-hydrolase | H2O + GTP → Formamidopyrimidine nucleoside triphosphate | cytosol | 3.5.4.16 | OSCIL6304_RS16615 and OSCIL6304_RS10210 | -
formamidopyrimidine nucleoside triphosphate amidohydrolase | H2O + Formamidopyrimidine nucleoside triphosphate ⇌ Formate + H+ + 2,5-Diaminopyrimidine nucleoside triphosphate | cytosol | 3.5.4.16 | OSCIL6304_RS16615 and OSCIL6304_RS10210 | -
2,5-Diaminopyrimidine nucleoside triphosphate mutase | 2,5-Diaminopyrimidine nucleoside triphosphate ⇌ 2,5-Diamino-6-(5'-triphosphoryl-3',4'-trihydroxy-2'-oxopentyl)- amino-4-oxopyrimidine | cytosol | 3.5.4.16 | OSCIL6304_RS16615 and OSCIL6304_RS10210 | -
2-Amino-4-hydroxy-6-(erythro-1,2,3-trihydroxypropyl) dihydropteridine triphosphate hydrolase | 2,5-Diamino-6-(5'-triphosphoryl-3',4'-trihydroxy-2'-oxopentyl)- amino-4-oxopyrimidine → H2O + 7,8-Dihydroneopterin 3'-triphosphate | cytosol | 3.5.4.16 | OSCIL6304_RS16615 and OSCIL6304_RS10210 | -
Dihydroneopterin triphosphate pyrophosphatase | H2O + 7,8-Dihydroneopterin 3'-triphosphate → PPi + 2 H+ + Dihydroneopterin phosphate | cytosol | 3.6.1.-, 3.6.1.67 | OSCIL6304_RS29490 | -
Dihydroneopterin monophosphate dephosphorylase | H2O + Dihydroneopterin phosphate → Phosphate + Dihydroneopterin | cytosol | 3.6.1.- | OSCIL6304_RS29490 | -
2-amino-4-hydroxy-6-(D-erythro-1,2,3-trihydroxypropyl)-7,8-dihydropteridine glycolaldehyde-lyase | Dihydroneopterin ⇌ Glycolaldehyde + 6-hydroxymethyl dihydropterin | cytosol | 4.1.2.25 | OSCIL6304_RS29500 | -
ATP:2-amino-4-hydroxy-6-hydroxymethyl-7,8-dihydropteridine 6'-pyrophosphotransferase | ATP + 6-hydroxymethyl dihydropterin ⇌ AMP + H+ + 2-Amino-4-hydroxy-6-hydroxymethyl-7-8-dihydropteridinediphosphate | cytosol | 2.7.6.3 | OSCIL6304_RS21830 and OSCIL6304_RS16150 | -
2-amino-4-hydroxy-6-(erythro-1,2,3-trihydroxypropyl) dihydropteridine triphosphate lyase | 7,8-Dihydroneopterin 3'-triphosphate ⇌ Triphosphate + 6-Pyruvoyltetrahydropterin | cytosol | 4.2.3.12 | OSCIL6304_RS29470 | -
2-Amino-4-hydroxy-6-(erythro-1,2,3-trihydroxypropyl) dihydropteridine triphosphate phosphohydrolase (alkaline optimum) | 3 H2O + 7,8-Dihydroneopterin 3'-triphosphate → 3 Phosphate + 3 H+ + Dihydroneopterin | cytosol | 3.1.3.1 | OSCIL6304_RS13850 and OSCIL6304_RS30650 and OSCIL6304_RS03270 and OSCIL6304_RS30640 and OSCIL6304_RS07945 and OSCIL6304_RS16310 and OSCIL6304_RS31340 and OSCIL6304_RS31885 and OSCIL6304_RS30485 and OSCIL6304_RS30305 and OSCIL6304_RS21325 and OSCIL6304_RS28490 and OSCIL6304_RS22255 and OSCIL6304_RS30430 and OSCIL6304_RS31635 and OSCIL6304_RS02600 and OSCIL6304_RS19075 and OSCIL6304_RS26645 and OSCIL6304_RS00245 and OSCIL6304_RS28090 and OSCIL6304_RS31915 and OSCIL6304_RS16305 and OSCIL6304_RS27600 and OSCIL6304_RS10475 and OSCIL6304_RS14310 and OSCIL6304_RS30410 and OSCIL6304_RS30910 and OSCIL6304_RS30420 and OSCIL6304_RS31215 and OSCIL6304_RS01680 and OSCIL6304_RS29815 and OSCIL6304_RS11805 and OSCIL6304_RS31090 | -

Genes: OSCIL6304_RS15035, OSCIL6304_RS29500, OSCIL6304_RS29490, OSCIL6304_RS16615, OSCIL6304_RS10210, OSCIL6304_RS21830, OSCIL6304_RS16150, OSCIL6304_RS29470, OSCIL6304_RS13850, OSCIL6304_RS30650, OSCIL6304_RS03270, OSCIL6304_RS30640, OSCIL6304_RS07945, OSCIL6304_RS16310, OSCIL6304_RS31340, OSCIL6304_RS31885, OSCIL6304_RS30485, OSCIL6304_RS30305, OSCIL6304_RS21325, OSCIL6304_RS28490, OSCIL6304_RS22255, OSCIL6304_RS30430, OSCIL6304_RS31635, OSCIL6304_RS02600, OSCIL6304_RS19075, OSCIL6304_RS26645, OSCIL6304_RS00245, OSCIL6304_RS28090, OSCIL6304_RS31915, OSCIL6304_RS16305, OSCIL6304_RS27600, OSCIL6304_RS10475, OSCIL6304_RS14310, OSCIL6304_RS30410, OSCIL6304_RS30910, OSCIL6304_RS30420, OSCIL6304_RS31215, OSCIL6304_RS01680, OSCIL6304_RS29815, OSCIL6304_RS11805, OSCIL6304_RS31090, OSCIL6304_RS01515, OSCIL6304_RS11310, OSCIL6304_RS22650, OSCIL6304_RS11350

Subsystem: Folate biosynthesis